Glycine, serine, alanine, and threonine metabolism in Streptococcus sobrinus TCI 28
Subsystem of AGORA2 Streptococcus sobrinus TCI 28, a genome-scale metabolic model of Streptococcus sobrinus TCI 28, version 2.01. It holds 12 reactions and 11 genes.

1. aspartate kinase, irreversible (ASPKi)
   L-aspartate + ATP -> 4-Phospho-L-aspartate + ADP  (cytosol)
   Genes: K11_RS0109620

2. aspartate-semialdehyde dehydrogenase (ASAD), EC 1.2.1.11
   L-Aspartate 4-semialdehyde + NADP+ + phosphate <-> 4-Phospho-L-aspartate + H+ + NADPH  (cytosol)
   Genes: K11_RS0100145

3. homoserine dehydrogenase (NADH) (HSDx), EC 1.1.1.3
   L-homoserine + NAD+ <-> L-Aspartate 4-semialdehyde + H+ + NADH  (cytosol)
   Genes: K11_RS0100435

4. homoserine dehydrogenase (NADPH) (HSDy), EC 1.1.1.3
   L-homoserine + NADP+ <-> L-Aspartate 4-semialdehyde + H+ + NADPH  (cytosol)
   Genes: K11_RS0100435

5. homoserine kinase (HSK), EC 2.7.1.39
   ATP + L-homoserine -> ADP + H+ + O-phosphonato-L-homoserine(2-)  (cytosol)
   Genes: K11_RS0100430

6. Threonine Synthase (THRS), EC 4.2.3.1
   H2O + O-phosphonato-L-homoserine(2-) -> phosphate + L-threonine  (cytosol)
   Genes: K11_RS0106295

7. Threonine aldolase (THRAi)
   L-threonine -> Acetaldehyde + Glycine  (cytosol)
   Genes: K11_RS0104840

8. Glycine Hydroxymethyltransferase, Reversible (GHMT2r), EC 2.1.2.1
   L-serine + 5,6,7,8-Tetrahydrofolate <-> Glycine + H2O + 5,10-Methylenetetrahydrofolate  (cytosol)
   Genes: K11_RS0103980

9. L-Threonine Deaminase (THRD_L), EC 4.3.1.19
   L-threonine -> 2-Oxobutanoate + Ammonium  (cytosol)
   Genes: K11_RS0107720

10. 3-Phospho-D-glycerateNAD+ 2-oxidoreductase (PGCDr), EC 1.1.1.95
   3-Phospho-D-glycerate + NAD+ <-> 3-phosphonatooxypyruvate(3-) + H+ + NADH  (cytosol)
   Genes: K11_RS0101960

11. Phosphoserine Transaminase (PSERT), EC 2.6.1.52
   3-phosphonatooxypyruvate(3-) + L-glutamate -> 2-Oxoglutarate + O-Phospho-L-serine  (cytosol)
   Genes: K11_RS0101970

12. Phosphoserine Phosphatase (L-Serine) (PSP_L), EC 3.1.3.3
   H2O + O-Phospho-L-serine -> phosphate + L-serine  (cytosol)
   Genes: K11_RS0102445

Genes: K11_RS0100145, K11_RS0109620, K11_RS0103980, K11_RS0100435, K11_RS0100430, K11_RS0101960, K11_RS0101970, K11_RS0102445, K11_RS0104840, K11_RS0107720, K11_RS0106295